A KEGG organism pathway
Organism: Pleuronectes platessa (European plaice) (Eukaryotes > Animals > Fishes > other Teleostei)
The steps and any description are KEGG's general ones. This genome's genes are matched to them by orthology.

[Reaction sequence 1]
(1) Oxaloacetate + Acetyl-CoA => Citrate. Citrate + CoA <=> Acetyl-CoA + H2O + Oxaloacetate (R00351, EC 2.3.3.1). Catalysed by citrate synthase: cs (128442355).
(2) Citrate => Isocitrate. Citrate <=> cis-Aconitate + H2O (R01325, EC 4.2.1.3). Catalysed by aconitate hydratase: aco2 (128426746), aco1 (128430263), 128458714. Then: Isocitrate <=> cis-Aconitate + H2O (R01900, EC 4.2.1.3). Catalysed by aconitate hydratase: aco2, aco1, 128458714. Alternatively: Citrate <=> Isocitrate (R01324, EC 4.2.1.3). Catalysed by aconitate hydratase: aco2, aco1, 128458714.
(3) Isocitrate => 2-Oxoglutarate. Isocitrate + NADP+ <=> Oxalosuccinate + NADPH + H+ (R01899, EC 1.1.1.42). Catalysed by isocitrate dehydrogenase: idh2 (128444462), 128445681, idh1 (128456266). Then: Oxalosuccinate <=> 2-Oxoglutarate + CO2 (R00268, EC 1.1.1.42). Catalysed by isocitrate dehydrogenase: idh2, 128445681, idh1. Alternatively: Isocitrate + NADP+ <=> 2-Oxoglutarate + CO2 + NADPH + H+ (R00267, EC 1.1.1.42). Catalysed by isocitrate dehydrogenase: idh2, 128445681, idh1. Alternatively: Isocitrate + NAD+ <=> 2-Oxoglutarate + CO2 + NADH + H+ (R00709, EC 1.1.1.41). Catalysed by isocitrate dehydrogenase (NAD+): idh3g (128442839), idh3a (128444826), 128445456, idh3b (128455954).

[Further reactions]
  3-Methyl-2-oxobutanoic acid <=> L-Valine. L-Valine + 2-Oxoglutarate <=> 3-Methyl-2-oxobutanoic acid + L-Glutamate (R01214, EC 2.6.1.42). Catalysed by branched-chain amino acid aminotransferase: bcat1 (128428631), bcat2 (128458993).
  (S)-3-Methyl-2-oxopentanoic acid <=> L-Isoleucine. L-Isoleucine + 2-Oxoglutarate <=> (S)-3-Methyl-2-oxopentanoic acid + L-Glutamate (R02199, EC 2.6.1.42). Catalysed by branched-chain amino acid aminotransferase: bcat1, bcat2.
  L-Glutamate => N-Acetyl-L-glutamate. Acetyl-CoA + L-Glutamate <=> CoA + N-Acetyl-L-glutamate (R00259, EC 2.3.1.1). Catalysed by N-acetylglutamate synthase: nags (128458554).
  N-Acetylornithine => L-Ornithine. N-Acetylornithine + H2O <=> Acetate + L-Ornithine (R00669, EC 3.5.1.14). Catalysed by aminoacylase: 128454389.
  2-Oxoglutarate <=> L-Glutamate. L-Alanine + 2-Oxoglutarate <=> Pyruvate + L-Glutamate (R00258, EC 2.6.1.2). Catalysed by alanine transaminase: si:ch211-217a12.1 (128425475), 128454086, gpt (128455281).
  Links 2-Oxoglutarate + L-Phenylalanine and L-Glutamate + Phenylpyruvate. L-Phenylalanine + 2-Oxoglutarate <=> Phenylpyruvate + L-Glutamate (R00694, EC 2.6.1.1). Catalysed by aspartate aminotransferase, cytoplasmic: 128436946, got1l1 (128437982), got1 (128453544); aspartate aminotransferase, mitochondrial: got2b (128438954).
  Links 2-Oxoglutarate + L-Tyrosine and L-Glutamate + 3-(4-Hydroxyphenyl)pyruvate. L-Tyrosine + 2-Oxoglutarate <=> 3-(4-Hydroxyphenyl)pyruvate + L-Glutamate (R00734, EC 2.6.1.1). Catalysed by aspartate aminotransferase, cytoplasmic: 128436946, got1l1, got1; aspartate aminotransferase, mitochondrial: got2b.
  2-Oxoglutarate => Succinyl-CoA. 2-Oxoglutarate + CoA + NAD+ <=> Succinyl-CoA + CO2 + NADH + H+ (R08549, EC 1.2.1.105). Catalysed by 2-oxoglutarate dehydrogenase E1 component: ogdhb (128424833), ogdha (128438399), ogdhl (128453679); dihydrolipoyl dehydrogenase: dldh (128444538); 2-oxoglutarate dehydrogenase E2 component (dihydrolipoamide succinyltransferase): dlst (128450875), 128460195.
  2-Oxoadipate => Glutaryl-CoA. 2-Oxoadipate + CoA + NAD+ <=> Glutaryl-CoA + CO2 + NADH + H+ (R01933, EC 1.2.1.-). Catalysed by dihydrolipoyl dehydrogenase: dldh; 2-oxoglutarate dehydrogenase E2 component (dihydrolipoamide succinyltransferase): dlst, 128460195; 2-oxoadipate dehydrogenase E1 component: dhtkd1 (128444483).
  2-Oxoadipate <=> L-2-Aminoadipate. L-2-Aminoadipate + 2-Oxoglutarate <=> 2-Oxoadipate + L-Glutamate (R01939, EC 2.6.1.39). Catalysed by kynurenine/2-aminoadipate aminotransferase: aadat (128430406).
  Pyruvate => Acetyl-CoA. Pyruvate + CoA + NAD+ <=> Acetyl-CoA + CO2 + NADH + H+ (R00209, EC 1.2.1.104). Catalysed by pyruvate dehydrogenase E1 component subunit alpha: pdha1b (128426097), pdha1a (128457106); pyruvate dehydrogenase E1 component subunit beta: pdhb (128447532); dihydrolipoyl dehydrogenase: dldh; pyruvate dehydrogenase E2 component (dihydrolipoyllysine-residue acetyltransferase): dlat (128457307).
  3-Methyl-2-oxobutanoic acid => 2-Methylpropanoyl-CoA. 3-Methyl-2-oxobutanoic acid + CoA + NAD+ <=> 2-Methylpropanoyl-CoA + CO2 + NADH + H+ (R01210, EC 1.2.1.25). Catalysed by 2-oxoisovalerate dehydrogenase E1 component subunit alpha: bckdha (128439911); 2-oxoisovalerate dehydrogenase E1 component subunit beta: bckdhb (128449466); dihydrolipoyl dehydrogenase: dldh; 2-oxoisovalerate dehydrogenase E2 component (dihydrolipoyl transacylase): dbt (128447938).
  2-Oxobutanoate <=> (S)-2-Aminobutanoate. (S)-2-Aminobutanoate + 2-Oxoglutarate <=> 2-Oxobutanoate + L-Glutamate (R10991, EC 2.6.1.42). Catalysed by branched-chain amino acid aminotransferase: bcat1, bcat2.
  2-Oxobutanoate <=> (S)-2-Aminobutanoate. L-Alanine + 2-Oxobutanoate <=> Pyruvate + (S)-2-Aminobutanoate (R10992, EC 2.6.1.44). Catalysed by alanine-glyoxylate transaminase / (R)-3-amino-2-methylpropionate-pyruvate transaminase: agxt2 (128425008).
  (S)-3-Methyl-2-oxopentanoic acid => (S)-2-Methylbutanoyl-CoA. (S)-3-Methyl-2-oxopentanoic acid + CoA + NAD+ <=> (S)-2-Methylbutanoyl-CoA + CO2 + NADH + H+ (R03171, EC 1.2.1.25). Catalysed by 2-oxoisovalerate dehydrogenase E1 component subunit alpha: bckdha; 2-oxoisovalerate dehydrogenase E1 component subunit beta: bckdhb; dihydrolipoyl dehydrogenase: dldh; 2-oxoisovalerate dehydrogenase E2 component (dihydrolipoyl transacylase): dbt.
  Oxaloacetate <=> L-Aspartate. L-Aspartate + 2-Oxoglutarate <=> Oxaloacetate + L-Glutamate (R00355, EC 2.6.1.1). Catalysed by aspartate aminotransferase, cytoplasmic: 128436946, got1l1, got1; aspartate aminotransferase, mitochondrial: got2b.
  4-Methyl-2-oxopentanoate <=> L-Leucine. L-Leucine + 2-Oxoglutarate <=> 4-Methyl-2-oxopentanoate + L-Glutamate (R01090, EC 2.6.1.42). Catalysed by branched-chain amino acid aminotransferase: bcat1, bcat2.
  4-Methyl-2-oxopentanoate => 3-Methylbutanoyl-CoA. 4-Methyl-2-oxopentanoate + CoA + NAD+ <=> 3-Methylbutanoyl-CoA + CO2 + NADH + H+ (R01651, EC 1.2.1.25). Catalysed by 2-oxoisovalerate dehydrogenase E1 component subunit alpha: bckdha; 2-oxoisovalerate dehydrogenase E1 component subunit beta: bckdhb; dihydrolipoyl dehydrogenase: dldh; 2-oxoisovalerate dehydrogenase E2 component (dihydrolipoyl transacylase): dbt.
  L-Alanine <=> Pyruvate. L-Alanine + Glyoxylate <=> Pyruvate + Glycine (R00369, EC 2.6.1.44). Catalysed by alanine-glyoxylate transaminase / (R)-3-amino-2-methylpropionate-pyruvate transaminase: agxt2; alanine-glyoxylate transaminase / serine-glyoxylate transaminase / serine-pyruvate transaminase: agxta (128447988), agxtb (128454116).
  Links 2-Oxo-5-methylthiopentanoic acid and Homomethionine. 2-Oxo-5-methylthiopentanoic acid + L-Amino acid <=> Homomethionine + 2-Oxo acid (R08622, EC 2.6.1.-). Catalysed by branched-chain amino acid aminotransferase: bcat1, bcat2.
  Links 2-Oxo-6-methylthiohexanoic acid and Dihomomethionine. 2-Oxo-6-methylthiohexanoic acid + L-Amino acid <=> Dihomomethionine + 2-Oxo acid (R08626, EC 2.6.1.-). Catalysed by branched-chain amino acid aminotransferase: bcat1, bcat2.

Name of this pathway: 2-Oxocarboxylic acid metabolism - Pleuronectes platessa (European plaice)
KEGG pathway pplt01210
Class: Pathway map

[Modules complete in this genome]
  Lysine degradation, lysine => saccharopine => acetoacetyl-CoA (M00032)
  Citrate cycle, first carbon oxidation, oxaloacetate => 2-oxoglutarate (M00010)
  Pyruvate oxidation, pyruvate => acetyl-CoA (M00307)
